Cardiolipin Biosynthesis CL(i-12:0/i-19:0/i-22:0/a-15:0)[rac] (SMP0525043, PW553135)

Organism: Mus musculus
Category: Metabolite Pathway / Metabolic
Propagated by homology from PW493879

Description:
Cardiolipin (CL) is an important component of the inner mitochondrial membrane where it constitutes about 20% of the total lipid composition. It is essential for the optimal function of numerous enzymes that are involved in mitochondrial energy metabolism (Wikipedia). Cardiolipin biosynthesis occurs mainly in the mitochondria, but there also exists an alternative synthesis route for CDP-diacylglycerol that takes place in the endoplasmic reticulum. This second route may supplement this pathway. All membrane-localized enzymes are coloured dark green in the image. First, dihydroxyacetone phosphate (or glycerone phosphate) from glycolysis is used by the cytosolic enzyme glycerol-3-phosphate dehydrogenase [NAD(+)] to synthesize sn-glycerol 3-phosphate. Second, the mitochondrial outer membrane enzyme glycerol-3-phosphate acyltransferase esterifies an acyl-group to the sn-1 position of sn-glycerol 3-phosphate to form 1-acyl-sn-glycerol 3-phosphate (lysophosphatidic acid or LPA). Third, the enzyme 1-acyl-sn-glycerol-3-phosphate acyltransferase converts LPA into phosphatidic acid (PA or 1,2-diacyl-sn-glycerol 3-phosphate) by esterifying an acyl-group to the sn-2 position of the glycerol backbone. PA is then transferred to the inner mitochondrial membrane to continue cardiolipin synthesis. Fourth, magnesium-dependent phosphatidate cytidylyltransferase catalyzes the conversion of PA into CDP-diacylglycerol. Fifth, CDP-diacylglycerol--glycerol-3-phosphate 3-phosphatidyltransferase synthesizes phosphatidylglycerophosphate (PGP). Sixth, phosphatidylglycerophosphatase and protein-tyrosine phosphatase dephosphorylates PGP to form phosphatidylglycerol (PG). Last, cardiolipin synthase catalyzes the synthesis of cardiolipin by transferring a phosphatidyl group from a second CDP-diacylglycerol to PG. It requires a divalent metal cation cofactor.

Reactions among these elements:
1. Dihydroxyacetone phosphate + NADH => Glycerol 3-phosphate + NAD; catalyst: Glycerol-3-phosphate dehydrogenase [NAD(+)], cytoplasmic (Gpd1)
2. Isododecanoyl-CoA + Glycerol 3-phosphate => Coenzyme A + LysoPA(i-12:0/0:0); catalyst: Glycerol-3-phosphate acyltransferase
3. LysoPA(i-12:0/0:0) + Isononadecanoyl-CoA => PA(i-12:0/i-19:0) + Coenzyme A; catalyst: 1-Acyl-sn-glycerol-3-phosphate acyltransferase epsilon
4. Cytidine triphosphate + PA(i-12:0/i-19:0) => Pyrophosphate + CDP-DG(i-12:0/i-19:0); catalyst: Phosphatidate cytidylyltransferase 2
5. CDP-DG(i-12:0/i-19:0) + Glycerol 3-phosphate => PGP(i-12:0/i-19:0) + Cytidine monophosphate; catalyst: CDP-diacylglycerol--glycerol-3-phosphate 3-phosphatidyltransferase, mitochondrial

Proteins:
Glycerol-3-phosphate dehydrogenase [NAD(+)], cytoplasmic (Gpd1, P13707); Glycerol-3-phosphate dehydrogenase [NAD(+)], cytoplasmic (Gpd1, Q5DTS5); 1-Acyl-sn-glycerol-3-phosphate acyltransferase epsilon (Agpat5, Q9D1E8); 1-acyl-sn-glycerol-3-phosphate acyltransferase epsilon (Agpat5, Q8CGN6); Phosphatidate cytidylyltransferase 2 (Cds2, Q99L43); Phosphatidate cytidylyltransferase 2 (Cds2, Q6NSU1); CDP-diacylglycerol--glycerol-3-phosphate 3-phosphatidyltransferase, mitochondrial (Pgs1, Q8BHF7); CDP-diacylglycerol--glycerol-3-phosphate 3-phosphatidyltransferase, mitochondrial (Pgs1, Q8R4R7); Phosphatidylglycerophosphatase and protein-tyrosine phosphatase 1 (Ptpmt1, Q66GT5); Phosphatidylglycerophosphatase and protein-tyrosine phosphatase 1 (Ptpmt1, Q9D622); Glycerol-3-phosphate acyltransferase; Cardiolipin synthase

Genes in the diagram:
Gpam, Crls1

Metabolites:
CDP-DG(i-12:0/i-19:0); CDP-DG(i-22:0/a-15:0); Coenzyme A; Cytidine monophosphate; Cytidine triphosphate; Dihydroxyacetone phosphate; Glycerol 3-phosphate; Hydrogen Ion; Isododecanoyl-CoA; Isononadecanoyl-CoA; LysoPA(i-12:0/0:0); NAD; NADH; PA(i-12:0/i-19:0); PG(16:0/16:0); PGP(i-12:0/i-19:0); Phosphate; Pyrophosphate; Water

References:
PMID 3027100, PMID 3755721, PMID 3015943, PMID 1721057, PMID 16682971, PMID 16141072